Pathway: Metabolic pathways - Streptomyces sp. CA-256286 (part 3 of 4)
KEGG pathway stcz01100
Organism: Streptomyces sp. CA-256286 (Prokaryotes > Bacteria > Actinomycetota > Streptomyces)
Derived from the reference map by orthology, which does not show that the pathway is active here.
Only part of this genome's gene assignments is listed here.

Further reactions
- Sirohydrochlorin <=> Siroheme. Siroheme + 2 H+ <=> Fe2+ + Sirohydrochlorin (R02864, EC 4.99.1.4). Catalysed by uroporphyrin-III C-methyltransferase / precorrin-2 dehydrogenase / sirohydrochlorin ferrochelatase: cobA.
- L-Glutamate <=> N-Acetyl-L-glutamate. Acetyl-CoA + L-Glutamate <=> CoA + N-Acetyl-L-glutamate (R00259, EC 2.3.1.1). Catalysed by N-acetylglutamate synthase: JHY03_47610.
- N-Acetyl-L-glutamate <=> N-Acetyl-L-glutamate 5-phosphate. ATP + N-Acetyl-L-glutamate <=> ADP + N-Acetyl-L-glutamate 5-phosphate (R02649, EC 2.7.2.8). Catalysed by acetylglutamate kinase: argB (JHY03_10100).
- Indoleglycerol phosphate <=> Indole. Indoleglycerol phosphate <=> Indole + D-Glyceraldehyde 3-phosphate (R02340, EC 4.2.1.20). Catalysed by tryptophan synthase alpha chain: JHY03_15110.
- Phosphoenolpyruvate + D-Erythrose 4-phosphate <=> 2-Dehydro-3-deoxy-D-arabino-heptonate 7-phosphate. Phosphoenolpyruvate + D-Erythrose 4-phosphate + H2O <=> 2-Dehydro-3-deoxy-D-arabino-heptonate 7-phosphate + Orthophosphate (R01826, EC 2.5.1.54). Catalysed by 3-deoxy-7-phosphoheptulonate synthase: JHY03_55460.
- 3-Dehydroquinate <=> 3-Dehydroshikimate. 3-Dehydroquinate <=> 3-Dehydroshikimate + H2O (R03084, EC 4.2.1.10). Catalysed by 3-dehydroquinate dehydratase II: aroQ (JHY03_09210).
- 5-O-(1-Carboxyvinyl)-3-phosphoshikimate <=> Chorismate. 5-O-(1-Carboxyvinyl)-3-phosphoshikimate <=> Chorismate + Orthophosphate (R01714, EC 4.2.3.5). Catalysed by chorismate synthase: aroC (JHY03_09230).
- Acetate <=> Acetyl phosphate. ATP + Acetate <=> ADP + Acetyl phosphate (R00315, EC 2.7.2.1). Catalysed by acetate kinase: ackA (JHY03_68830).
- Acetate <=> Acetyl-CoA. ATP + Acetate + CoA <=> AMP + Diphosphate + Acetyl-CoA (R00235, EC 6.2.1.1). Catalysed by acetyl-CoA synthetase: acs (JHY03_30860).
- 5,10-Methylenetetrahydrofolate <=> 5-Methyltetrahydrofolate. 5-Methyltetrahydrofolate + NAD+ <=> 5,10-Methylenetetrahydrofolate + NADH + H+ (R07168, EC 1.5.1.54). Catalysed by methylenetetrahydrofolate reductase (NADH): metF (JHY03_15840).
- 2-Oxo-3-hydroxy-4-phosphobutanoate <=> O-Phospho-4-hydroxy-L-threonine. O-Phospho-4-hydroxy-L-threonine + 2-Oxoglutarate <=> 2-Oxo-3-hydroxy-4-phosphobutanoate + L-Glutamate (R05085, EC 2.6.1.52). Catalysed by phosphoserine aminotransferase: serC.
- Pyridoxine phosphate <=> Pyridoxal phosphate. Pyridoxine phosphate + Oxygen <=> Hydrogen peroxide + Pyridoxal phosphate (R00278, EC 1.4.3.5). Catalysed by pyridoxamine 5'-phosphate oxidase: pdxH_1 (JHY03_40730), pdxH_2 (JHY03_41380).
- Thiamin monophosphate <=> Thiamine. Thiamin monophosphate + H2O <=> Thiamine + Orthophosphate (R02135, EC 3.1.3.100). Catalysed by ribosome biogenesis GTPase / thiamine phosphate phosphatase: rsgA_1 (JHY03_48480), rsgA_2 (JHY03_57850).
- 2-trans,6-trans-Farnesal <=> Farnesoic acid. 2-trans,6-trans-Farnesal + NAD+ + H2O <=> Farnesoic acid + NADH + H+ (R08146, EC 1.2.1.3). Catalysed by aldehyde dehydrogenase (NAD+): JHY03_11550, JHY03_30260.
- 5,6-Dihydrouracil <=> 3-Ureidopropionate. 5,6-Dihydrouracil + H2O <=> 3-Ureidopropionate (R02269, EC 3.5.2.2). Catalysed by dihydropyrimidinase: hydA (JHY03_59260).
- (R)-5,6-Dihydrothymine <=> (R)-3-Ureidoisobutyrate. (R)-5,6-Dihydrothymine + H2O <=> (R)-3-Ureidoisobutyrate (R03055, EC 3.5.2.2). Catalysed by dihydropyrimidinase: hydA.
- Orotidine 5'-phosphate <=> UMP. Orotidine 5'-phosphate <=> UMP + CO2 (R00965, EC 4.1.1.23). Catalysed by orotidine-5'-phosphate decarboxylase: pyrF (JHY03_09080).
- L-Histidine <=> Urocanate. L-Histidine <=> Urocanate + Ammonia (R01168, EC 4.3.1.3). Catalysed by histidine ammonia-lyase: hutH (JHY03_45590).
- 5-Amino-6-(1-D-ribitylamino)uracil <=> 5-Amino-5-(4-hydroxybenzyl)-6-(D-ribitylimino)-5,6-dihydrouracil. 5-Amino-6-(1-D-ribitylamino)uracil + L-Tyrosine + S-Adenosyl-L-methionine <=> 5-Amino-5-(4-hydroxybenzyl)-6-(D-ribitylimino)-5,6-dihydrouracil + Iminoglycine + L-Methionine + 5'-Deoxyadenosine (R12161, EC 2.5.1.147). Catalysed by FO synthase: fbiC (JHY03_28410).
- 5-Amino-5-(4-hydroxybenzyl)-6-(D-ribitylimino)-5,6-dihydrouracil <=> 7,8-Didemethyl-8-hydroxy-5-deazariboflavin. 5-Amino-5-(4-hydroxybenzyl)-6-(D-ribitylimino)-5,6-dihydrouracil + S-Adenosyl-L-methionine <=> 7,8-Didemethyl-8-hydroxy-5-deazariboflavin + Ammonia + L-Methionine + 5'-Deoxyadenosine (R12162, EC 4.3.1.32). Catalysed by FO synthase: fbiC.
- (2S)-Lactyl-2-diphospho-5'-guanosine + 7,8-Didemethyl-8-hydroxy-5-deazariboflavin <=> Coenzyme F420-0. 7,8-Didemethyl-8-hydroxy-5-deazariboflavin + (2S)-Lactyl-2-diphospho-5'-guanosine <=> Coenzyme F420-0 + GMP (R09398, EC 2.7.8.28). Catalysed by LPPG:FO 2-phospho-L-lactate transferase: JHY03_25740.
- (Gal)1 (GlcNAc)2 (S)1 <=> (Gal)1 (GlcNAc)1 (S)1. G13074 + H2O <=> G01391 + N-Acetyl-D-glucosamine (R07809, EC 3.2.1.52). Catalysed by hexosaminidase: JHY03_02660.
- (Gal)1 (GlcNAc)2 (S)2 <=> (Gal)1 (GlcNAc)1 (S)1. G13073 + H2O <=> G01391 + N-Acetyl-D-glucosamine 6-sulfate (R07810, EC 3.2.1.52). Catalysed by hexosaminidase: JHY03_02660.
- L-Cystathionine <=> L-Cysteine. L-Cystathionine + H2O <=> L-Cysteine + Ammonia + 2-Oxobutanoate (R01001, EC 4.4.1.1). Catalysed by cystathionine gamma-lyase: JHY03_34660.
- Chorismate <=> 3-[(1-Carboxyvinyl)oxy]benzoate. Chorismate <=> 3-[(1-Carboxyvinyl)oxy]benzoate + H2O (R10666, EC 4.2.1.151). Catalysed by chorismate dehydratase: mqnA (JHY03_41580).
- Dehypoxanthine futalosine <=> Cyclic dehypoxanthine futalosine. Dehypoxanthine futalosine + S-Adenosyl-L-methionine <=> Cyclic dehypoxanthine futalosine + 5'-Deoxyadenosine + L-Methionine (R08588, EC 1.21.98.1). Catalysed by cyclic dehypoxanthinyl futalosine synthase: mqnC (JHY03_41600).
- Very-long-chain acyl-CoA <=> Very-long-chain alpha-carboxyacyl-CoA. ATP + Very-long-chain acyl-CoA + HCO3- <=> ADP + Orthophosphate + Very-long-chain alpha-carboxyacyl-CoA (R13256, EC 6.4.1.-). Catalysed by acetyl-CoA/propionyl-CoA/long-chain acyl-CoA carboxylase, biotin carboxylase, biotin carboxyl carrier protein: JHY03_45490.
- Indoleglycerol phosphate <=> L-Tryptophan. L-Serine + Indoleglycerol phosphate <=> L-Tryptophan + D-Glyceraldehyde 3-phosphate + H2O (R02722, EC 4.2.1.20). Catalysed by tryptophan synthase alpha chain: JHY03_15110.
- LysW-gamma-L-alpha-aminoadipyl 6-phosphate <=> LysW-gamma-L-alpha-aminoadipate 6-semialdehyde. LysW-gamma-L-alpha-aminoadipyl 6-phosphate + NADPH + H+ <=> LysW-gamma-L-alpha-aminoadipate 6-semialdehyde + NADP+ + Orthophosphate (R09777, EC 1.2.1.103). Catalysed by [amino group carrier protein]-6-phospho-L-2-aminoadipate/5-phospho-L-glutamate reductase: argC (JHY03_32360).
- Sedoheptulose 7-phosphate <=> D-glycero-beta-D-manno-Heptose 7-phosphate (R05645, EC 5.3.1.28). Catalysed by D-sedoheptulose 7-phosphate isomerase: JHY03_69040.
- 4-Fumarylacetoacetate <=> Acetoacetate + Fumarate. Acetoacetate + Fumarate <=> 4-Fumarylacetoacetate + H2O (R01364, EC 3.7.1.2). Catalysed by fumarylacetoacetase: fahA (JHY03_41930).
- Propanoyl-CoA <=> Propenoyl-CoA. Propanoyl-CoA + Oxygen <=> Propenoyl-CoA + Hydrogen peroxide (R12356, EC 1.3.3.6). Catalysed by acyl-CoA oxidase: JHY03_06080.
- 3-Oxopropanoate <=> Acetyl-CoA. 3-Oxopropanoate + CoA + NAD+ <=> Acetyl-CoA + CO2 + NADH + H+ (R00705, EC 1.2.1.18, 1.2.1.27). Catalysed by malonate-semialdehyde dehydrogenase (acetylating) / methylmalonate-semialdehyde dehydrogenase: mmsA_1 (JHY03_22240), mmsA_2 (JHY03_59490).
- 3-Oxopropanoate <=> Acetyl-CoA. 3-Oxopropanoate + CoA + NADP+ <=> Acetyl-CoA + CO2 + NADPH + H+ (R00706, EC 1.2.1.18). Catalysed by malonate-semialdehyde dehydrogenase (acetylating) / methylmalonate-semialdehyde dehydrogenase: mmsA_1, mmsA_2.
- O-Phospho-L-homoserine <=> L-Threonine. O-Phospho-L-homoserine + H2O <=> L-Threonine + Orthophosphate (R01466, EC 4.2.3.1). Catalysed by threonine synthase: JHY03_38950.
- N-Acylsphingosine <=> Sphingosine. N-Acylsphingosine + H2O <=> Fatty acid + Sphingosine (R01494, EC 3.5.1.23). Catalysed by neutral ceramidase: JHY03_05720.
- LysW-L-glutamyl 5-phosphate <=> LysW-L-glutamate 5-semialdehyde. LysW-L-glutamyl 5-phosphate + NADPH + H+ <=> LysW-L-glutamate 5-semialdehyde + NADP+ + Orthophosphate (R10931, EC 1.2.1.106). Catalysed by [amino group carrier protein]-6-phospho-L-2-aminoadipate/5-phospho-L-glutamate reductase: argC.
- (GalNAc)2 (GlcA)1 (S)1 <=> DWA-2. G13043 + H2O <=> DWA-2 + N-Acetylgalactosamine (R07824, EC 3.2.1.35). Catalysed by hyaluronoglucosaminidase: JHY03_21890.
- dTDP-4-oxo-2,6-dideoxy-D-glucose <=> dTDP-4-oxo-2,3,6-trideoxy-D-glucose. dTDP-4-oxo-2,6-dideoxy-D-glucose + Reduced ferredoxin + H+ <=> dTDP-4-oxo-2,3,6-trideoxy-D-glucose + H2O + Oxidized ferredoxin (R08930, EC 4.2.1.164). Catalysed by dTDP-4-dehydro-2,6-dideoxy-D-glucose 3-dehydratase: rfbH (JHY03_07140).
- (8S)-3',8-Cyclo-7,8-dihydroguanosine 5'-triphosphate <=> Precursor Z. (8S)-3',8-Cyclo-7,8-dihydroguanosine 5'-triphosphate + H2O <=> Precursor Z + Diphosphate (R11372, EC 4.6.1.17). Catalysed by cyclic pyranopterin monophosphate synthase: moaC (JHY03_27890).
- 3-Aminopropanal <=> beta-Alanine. 3-Aminopropanal + NAD+ + H2O <=> beta-Alanine + NADH + H+ (R00904, EC 1.2.1.3). Catalysed by aldehyde dehydrogenase (NAD+): JHY03_11550, JHY03_30260.
- L-Glutamate + L-Cysteine <=> gamma-L-Glutamyl-L-cysteine. ATP + L-Glutamate + L-Cysteine <=> ADP + Orthophosphate + gamma-L-Glutamyl-L-cysteine (R00894, EC 6.3.2.2). Catalysed by glutamate---cysteine ligase: egtA (JHY03_64340); glutamate---cysteine ligase / carboxylate-amine ligase: JHY03_66020.
- gamma-L-Glutamyl-S-(hercyn-2-yl)-L-cysteine S-oxide <=> S-(Hercyn-2-yl)-L-cysteine S-oxide. gamma-L-Glutamyl-S-(hercyn-2-yl)-L-cysteine S-oxide + H2O <=> S-(Hercyn-2-yl)-L-cysteine S-oxide + L-Glutamate (R11021, EC 3.5.1.118). Catalysed by gamma-glutamyl hercynylcysteine S-oxide hydrolase: egtC (JHY03_64320).
- GDP-mannose <=> GDP-4-dehydro-6-deoxy-D-mannose. GDP-mannose <=> GDP-4-dehydro-6-deoxy-D-mannose + H2O (R00888, EC 4.2.1.47). Catalysed by GDPmannose 4,6-dehydratase: gmd (JHY03_56280).
- S-Adenosyl-L-methionine <=> S-Adenosyl-L-homocysteine. S-Adenosyl-L-methionine + DNA cytosine <=> S-Adenosyl-L-homocysteine + 5-Methylcytosine in DNA (R04858, EC 2.1.1.37). Catalysed by DNA (cytosine-5)-methyltransferase 1: JHY03_35440.
- ADP <=> ATP. ATP + NDP <=> ADP + Nucleoside triphosphate (R00331, EC 2.7.4.6). Catalysed by nucleoside-diphosphate kinase: JHY03_21400.
- GDP <=> GTP. ATP + GDP <=> ADP + GTP (R00330, EC 2.7.4.6). Catalysed by nucleoside-diphosphate kinase: JHY03_21400.
- N4-Acetylaminobutanal <=> 4-Acetamidobutanoate. N4-Acetylaminobutanal + NAD+ + H2O <=> 4-Acetamidobutanoate + NADH + H+ (R05050, EC 1.2.1.3). Catalysed by aldehyde dehydrogenase (NAD+): JHY03_11550, JHY03_30260.
- Adenylyl sulfate <=> 3'-Phosphoadenylyl sulfate. ATP + Adenylyl sulfate <=> ADP + 3'-Phosphoadenylyl sulfate (R00509, EC 2.7.1.25). Catalysed by adenylylsulfate kinase: cysC (JHY03_57620).
- dTDP-3-amino-3,4,6-trideoxy-D-glucose <=> dTDP-D-desosamine. dTDP-3-amino-3,4,6-trideoxy-D-glucose + 2 S-Adenosyl-L-methionine <=> dTDP-D-desosamine + 2 S-Adenosyl-L-homocysteine (R06427, EC 2.1.1.234). Catalysed by dTDP-3-amino-3,4,6-trideoxy-alpha-D-glucopyranose N,N-dimethyltransferase: desVI (JHY03_07250).
- 2,5-Dioxopentanoate <=> 2-Oxoglutarate. 2,5-Dioxopentanoate + NADP+ + H2O <=> 2-Oxoglutarate + NADPH + H+ (R00264, EC 1.2.1.3). Catalysed by aldehyde dehydrogenase (NAD+): JHY03_11550, JHY03_30260.
- (S)-1-Pyrroline-5-carboxylate <=> L-Proline. L-Proline + NAD+ <=> (S)-1-Pyrroline-5-carboxylate + NADH + H+ (R01248, EC 1.5.1.2). Catalysed by pyrroline-5-carboxylate reductase: proC.
- Sedoheptulose 7-phosphate <=> D-glycero-alpha-D-manno-Heptose 7-phosphate (R09769, EC 5.3.1.28). Catalysed by D-sedoheptulose 7-phosphate isomerase: JHY03_69040.
- delta-Carotene <=> alpha-Carotene (R06962, EC 5.5.1.19). Catalysed by lycopene beta-cyclase: JHY03_67110.
- L-Arogenate <=> L-Phenylalanine. L-Arogenate <=> L-Phenylalanine + H2O + CO2 (R00691, EC 4.2.1.51). Catalysed by prephenate dehydratase: JHY03_34980.
- L-Glutamate 5-semialdehyde <=> L-Glutamate. L-Glutamate 5-semialdehyde + NADP+ + H2O <=> L-Glutamate + NADPH + H+ (R13148, EC 1.2.1.88). Catalysed by 1-pyrroline-5-carboxylate dehydrogenase: pruA (JHY03_51750).
- Starch <=> D-Glucose 1-phosphate. Starch + Orthophosphate <=> Amylose + D-Glucose 1-phosphate (R02111, EC 2.4.1.1). Catalysed by 4-alpha-glucanotransferase: malQ (JHY03_21870).
- Hexadecanoic acid <=> Palmitoyl-CoA. ATP + Hexadecanoic acid + CoA <=> AMP + Palmitoyl-CoA + Diphosphate (R01280, EC 6.2.1.3). Catalysed by long-chain-fatty-acid---CoA ligase: JHY03_28780, JHY03_60570.
- Ubiquinone + NADH + H+ => Ubiquinol + NAD+. Ubiquinone + NADH + H+ + 4 H+ <=> Ubiquinol + NAD+ + 4 H+ (R11945, EC 7.1.1.2). Catalysed by NADH-quinone oxidoreductase subunit A: JHY03_42260; NADH-quinone oxidoreductase subunit D: JHY03_29970, JHY03_41800; NADH-quinone oxidoreductase subunit E: JHY03_41810; NADH-quinone oxidoreductase subunit J: JHY03_41860, JHY03_42310; NADH-quinone oxidoreductase subunit M: JHY03_41890.
- D-Ribose 5-phosphate + D-Glyceraldehyde 3-phosphate + L-Glutamine <=> Pyridoxal phosphate. D-Ribose 5-phosphate + D-Glyceraldehyde 3-phosphate + L-Glutamine <=> Pyridoxal phosphate + L-Glutamate + 3 H2O + Orthophosphate (R10089, EC 4.3.3.6). Catalysed by pyridoxal 5'-phosphate synthase pdxS subunit: JHY03_09490; pyridoxal 5'-phosphate synthase pdxT subunit: JHY03_09480.
- 2-Oxoadipate <=> Glutaryl-CoA. 2-Oxoadipate + CoA + NAD+ <=> Glutaryl-CoA + CO2 + NADH + H+ (R01933, EC 1.2.1.-). Catalysed by dihydrolipoyl dehydrogenase: lpdA.
- Malonyl-[acyl-carrier protein] + Hexadecanoyl-[acp] <=> 3-Oxostearoyl-[acp]. Hexadecanoyl-[acp] + Malonyl-[acyl-carrier protein] <=> 3-Oxostearoyl-[acp] + Acyl-carrier protein + CO2 (R07762, EC 2.3.1.179). Catalysed by 3-oxoacyl-[acyl-carrier-protein] synthase II: JHY03_59130, JHY03_59740.
- 3-Oxostearoyl-[acp] <=> (3R)-3-Hydroxyoctadecanoyl-[acyl-carrier protein]. 3-Oxostearoyl-[acp] + NADPH + H+ <=> (3R)-3-Hydroxyoctadecanoyl-[acyl-carrier protein] + NADP+ (R07763, EC 1.1.1.100). Catalysed by 3-oxoacyl-[acyl-carrier protein] reductase: JHY03_28800.
- Octanoic acid <=> [Lipoyl-carrier protein E2]-N6-octanoyl-L-lysine. ATP + Octanoic acid + Lipoyl-carrier protein E2 <=> [Lipoyl-carrier protein E2]-N6-octanoyl-L-lysine + AMP + Diphosphate (R12429, EC 6.3.1.20). Catalysed by lipoate---protein ligase: JHY03_59400.
- CoA <=> Acyl-carrier protein. CoA + Apo-[acyl-carrier protein] <=> Adenosine 3',5'-bisphosphate + Acyl-carrier protein (R01625, EC 2.7.8.7, 2.7.8.-). Catalysed by holo-[acyl-carrier protein] synthase: acpS_1 (JHY03_00440), acpS_2 (JHY03_30540), JHY03_43610; enterobactin synthetase component D / holo-[acyl-carrier protein] synthase: JHY03_07170; 4'-phosphopantetheinyl transferase: JHY03_18290.
- (S)-3-Hydroxybutanoyl-CoA <=> (R)-3-Hydroxybutanoyl-CoA (R03276, EC 5.1.2.3). Catalysed by 3-hydroxyacyl-CoA dehydrogenase / enoyl-CoA hydratase / 3-hydroxybutyryl-CoA epimerase: JHY03_61940.
- Butanoyl-CoA <=> Crotonoyl-CoA. Butanoyl-CoA + NADP+ <=> Crotonoyl-CoA + NADPH + H+ (R09738, EC 1.3.1.86). Catalysed by crotonyl-CoA reductase: ccrA (JHY03_60140).
- 3-Oxopropanoate <=> beta-Alanine. beta-Alanine + 2-Oxoglutarate <=> 3-Oxopropanoate + L-Glutamate (R00908, EC 2.6.1.19, 2.6.1.55). Catalysed by 4-aminobutyrate aminotransferase / (S)-3-amino-2-methylpropionate transaminase / 5-aminovalerate transaminase: gabT; taurine---2-oxoglutarate transaminase: JHY03_31270.
- Propanoyl-CoA <=> Enzyme N6-(S-propyldihydrolipoyl)lysine. Propanoyl-CoA + Enzyme N6-(dihydrolipoyl)lysine <=> CoA + Enzyme N6-(S-propyldihydrolipoyl)lysine (R10998, EC 2.3.1.168). Catalysed by 2-oxoisovalerate dehydrogenase E2 component (dihydrolipoyl transacylase): JHY03_33510.
- L-Glutamate <=> L-Glutamine. L-Glutamine + H2O <=> L-Glutamate + Ammonia (R00256, EC 3.5.1.2, 6.3.5.5). Catalysed by carbamoyl-phosphate synthase large subunit: carB_1, carB_2; phosphoribosylformylglycinamidine synthase subunit PurQ / glutaminase: JHY03_36420.
- 2-Oxoglutarate <=> L-Glutamate. 2 L-Glutamate + NADP+ <=> L-Glutamine + 2-Oxoglutarate + NADPH + H+ (R00114, EC 1.4.1.13). Catalysed by glutamate synthase (NADPH) large chain: JHY03_15000; glutamate synthase (NADPH) small chain: gltD.
- L-Glutamate <=> (S)-1-Pyrroline-5-carboxylate. (S)-1-Pyrroline-5-carboxylate + NAD+ + 2 H2O <=> L-Glutamate + NADH + H+ (R00707, EC 1.2.1.88). Catalysed by 1-pyrroline-5-carboxylate dehydrogenase: pruA.
- Glyoxylate <=> 2-Hydroxy-3-oxopropanoate. 2 Glyoxylate <=> 2-Hydroxy-3-oxopropanoate + CO2 (R00013, EC 4.1.1.47). Catalysed by tartronate-semialdehyde synthase: gcl (JHY03_58260).
- L-erythro-4-Hydroxyglutamate <=> L-1-Pyrroline-3-hydroxy-5-carboxylate. L-1-Pyrroline-3-hydroxy-5-carboxylate + NAD+ + 2 H2O <=> L-erythro-4-Hydroxyglutamate + NADH + H+ (R04444, EC 1.2.1.88). Catalysed by 1-pyrroline-5-carboxylate dehydrogenase: pruA.
- L-erythro-4-Hydroxyglutamate <=> L-1-Pyrroline-3-hydroxy-5-carboxylate. L-1-Pyrroline-3-hydroxy-5-carboxylate + NADP+ + 2 H2O <=> L-erythro-4-Hydroxyglutamate + NADPH + H+ (R04445, EC 1.2.1.88). Catalysed by 1-pyrroline-5-carboxylate dehydrogenase: pruA.
- L-erythro-4-Hydroxyglutamate <=> L-4-Hydroxyglutamate semialdehyde. L-erythro-4-Hydroxyglutamate + NADH + H+ <=> L-4-Hydroxyglutamate semialdehyde + NAD+ + H2O (R05051, EC 1.2.1.88). Catalysed by 1-pyrroline-5-carboxylate dehydrogenase: pruA.
- Glyoxylate <=> Glycolate. Glycolate + Acceptor <=> Glyoxylate + Reduced acceptor (R00476, EC 1.1.99.14). Catalysed by glycolate dehydrogenase FAD-linked subunit: JHY03_24570.
- Hydroxypyruvate <=> 2-Hydroxy-3-oxopropanoate (R01394, EC 5.3.1.22). Catalysed by hydroxypyruvate isomerase: JHY03_58410.
- Acetate <=> Acetyl-CoA. ATP + Acetate + CoA <=> ADP + Acetyl-CoA + Orthophosphate (R00229, EC 6.2.1.13). Catalysed by acetate---CoA ligase (ADP-forming): JHY03_41210.
- Acetate <=> Acetyl adenylate. ATP + Acetate <=> Diphosphate + Acetyl adenylate (R00316, EC 6.2.1.1). Catalysed by acetyl-CoA synthetase: acs.
- Acetyl adenylate <=> Acetyl-CoA. Acetyl adenylate + CoA <=> AMP + Acetyl-CoA (R00236, EC 6.2.1.1). Catalysed by acetyl-CoA synthetase: acs.
- Acetaldehyde <=> Acetate. Acetaldehyde + NAD+ + H2O <=> Acetate + NADH + H+ (R00710, EC 1.2.1.3). Catalysed by aldehyde dehydrogenase (NAD+): JHY03_11550, JHY03_30260.
- Acetaldehyde <=> Acetate. Acetaldehyde + NADP+ + H2O <=> Acetate + NADPH + H+ (R00711, EC 1.2.1.-). Catalysed by aldehyde dehydrogenase: JHY03_66500.
- Pyruvate <=> Acetyl-CoA. Pyruvate + CoA + NAD+ <=> Acetyl-CoA + CO2 + NADH + H+ (R00209, EC 1.2.1.104). Catalysed by pyruvate dehydrogenase E1 component: aceE_1 (JHY03_16600), aceE_2 (JHY03_18790); dihydrolipoyl dehydrogenase: lpdA; pyruvate dehydrogenase E2 component (dihydrolipoyllysine-residue acetyltransferase): sucB (JHY03_16580).
- Pyruvate <=> L-Cysteine. L-Cysteine + H2O <=> Hydrogen sulfide + Pyruvate + Ammonia (R00782, EC 4.4.1.1). Catalysed by cystathionine gamma-lyase: JHY03_34660.
- L-Cystine <=> Thiocysteine. L-Cystine + H2O <=> Pyruvate + Ammonia + Thiocysteine (R02408, EC 4.4.1.1). Catalysed by cystathionine gamma-lyase: JHY03_34660.
- 3-Sulfino-L-alanine <=> Hypotaurine. 3-Sulfino-L-alanine <=> Hypotaurine + CO2 (R02466, EC 4.1.1.15). Catalysed by glutamate decarboxylase: JHY03_30220.
- Taurine <=> L-Cysteate. L-Cysteate <=> Taurine + CO2 (R01682, EC 4.1.1.15). Catalysed by glutamate decarboxylase: JHY03_30220.
- Taurine <=> Sulfoacetaldehyde. Taurine + 2-Oxoglutarate <=> Sulfoacetaldehyde + L-Glutamate (R01684, EC 2.6.1.55). Catalysed by taurine---2-oxoglutarate transaminase: JHY03_31270.
- Phosphoenolpyruvate <=> Pyruvate. Nucleoside triphosphate + Pyruvate <=> NDP + Phosphoenolpyruvate (R02320, EC 2.7.1.40). Catalysed by pyruvate kinase: pyk_1, pyk_2.
- Enolpyruvoyl-2-diphospho-5'-guanosine <=> Dehydro coenzyme F420-0. Enolpyruvoyl-2-diphospho-5'-guanosine + 7,8-Didemethyl-8-hydroxy-5-deazariboflavin <=> GMP + Dehydro coenzyme F420-0 (R12648, EC 2.7.8.28). Catalysed by LPPG:FO 2-phospho-L-lactate transferase: JHY03_25740.
- 2-Oxoglutarate <=> Succinyl-CoA. 2-Oxoglutarate + CoA + NAD+ <=> Succinyl-CoA + CO2 + NADH + H+ (R08549, EC 1.2.1.105). Catalysed by dihydrolipoyl dehydrogenase: lpdA; multifunctional 2-oxoglutarate metabolism enzyme: kgd.
- D-Glutamate <=> D-Glutamine. D-Glutamine + H2O <=> D-Glutamate + Ammonia (R01579, EC 3.5.1.2). Catalysed by phosphoribosylformylglycinamidine synthase subunit PurQ / glutaminase: JHY03_36420.
- 2-Methylprop-2-enoyl-CoA <=> (S)-3-Hydroxyisobutyryl-CoA. 2-Methylprop-2-enoyl-CoA + H2O <=> (S)-3-Hydroxyisobutyryl-CoA (R04224, EC 4.2.1.17). Catalysed by enoyl-CoA hydratase: JHY03_50660, JHY03_59450; 3-hydroxyacyl-CoA dehydrogenase / enoyl-CoA hydratase / 3-hydroxybutyryl-CoA epimerase: JHY03_61940.
- (S)-3-Hydroxyisobutyrate <=> (S)-Methylmalonate semialdehyde. (S)-3-Hydroxyisobutyrate + NAD+ <=> (S)-Methylmalonate semialdehyde + NADH + H+ (R05066, EC 1.1.1.31). Catalysed by 3-hydroxyisobutyrate dehydrogenase: mmsB (JHY03_59460).
- (S)-Methylmalonate semialdehyde <=> Propanoyl-CoA. (S)-Methylmalonate semialdehyde + CoA + NAD+ <=> Propanoyl-CoA + CO2 + NADH + H+ (R00935, EC 1.2.1.27). Catalysed by malonate-semialdehyde dehydrogenase (acetylating) / methylmalonate-semialdehyde dehydrogenase: mmsA_1, mmsA_2.
- (S)-Methylmalonate semialdehyde <=> Methylmalonate. (S)-Methylmalonate semialdehyde + NAD+ + H2O <=> Methylmalonate + NADH + H+ (R03869, EC 1.2.1.3). Catalysed by aldehyde dehydrogenase (NAD+): JHY03_11550, JHY03_30260.
- (S)-Methylmalonate semialdehyde <=> L-3-Aminoisobutanoate. L-3-Aminoisobutanoate + 2-Oxoglutarate <=> (S)-Methylmalonate semialdehyde + L-Glutamate (R04188, EC 2.6.1.22). Catalysed by 4-aminobutyrate aminotransferase / (S)-3-amino-2-methylpropionate transaminase / 5-aminovalerate transaminase: gabT.
- 2-Methylpropanoyl-CoA <=> [Dihydrolipoyllysine-residue (2-methylpropanoyl)transferase] S-(2-methylpropanoyl)dihydrolipoyllysine. 2-Methylpropanoyl-CoA + Enzyme N6-(dihydrolipoyl)lysine <=> CoA + [Dihydrolipoyllysine-residue (2-methylpropanoyl)transferase] S-(2-methylpropanoyl)dihydrolipoyllysine (R02662, EC 2.3.1.168). Catalysed by 2-oxoisovalerate dehydrogenase E2 component (dihydrolipoyl transacylase): JHY03_33510.
- Maleylpyruvate <=> 3-Fumarylpyruvate (R03868, EC 5.2.1.4). Catalysed by maleylpyruvate isomerase: JHY03_14170.
- L-Phenylalanine <=> 2-Phenylacetamide. L-Phenylalanine + Oxygen <=> 2-Phenylacetamide + CO2 (R00698, EC 1.11.1.21). Catalysed by catalase-peroxidase: katG (JHY03_05980).
- Mandelonitrile <=> Prunasin. Prunasin + H2O <=> Mandelonitrile + D-Glucose (R02558, EC 3.2.1.21). Catalysed by beta-glucosidase: JHY03_02620; beta-glucosidase: JHY03_39100, JHY03_47230.
- Prunasin <=> Amygdalin. Prunasin + D-Glucose <=> Amygdalin + H2O (R02985, EC 3.2.1.21). Catalysed by beta-glucosidase: JHY03_02620; beta-glucosidase: JHY03_39100, JHY03_47230.
- Quercetin <=> Isoquercitrin. Isoquercitrin + H2O <=> Quercetin + beta-D-Glucose (R13065, EC 3.2.1.21). Catalysed by beta-glucosidase: JHY03_02620; beta-glucosidase: JHY03_39100, JHY03_47230.
- 4-Coumaryl alcohol <=> p-Hydroxyphenyl lignin (R04007, EC 1.11.1.21). Catalysed by catalase-peroxidase: katG.
- Coniferyl alcohol <=> Guaiacyl lignin (R02596, EC 1.11.1.21). Catalysed by catalase-peroxidase: katG.
- Sinapyl alcohol <=> Syringyl lignin (R03919, EC 1.11.1.21). Catalysed by catalase-peroxidase: katG.
- 2-Deoxy-5-keto-D-gluconic acid 6-phosphate <=> 2-Deoxy-5-keto-D-gluconic acid. 2-Deoxy-5-keto-D-gluconic acid + ATP <=> 2-Deoxy-5-keto-D-gluconic acid 6-phosphate + ADP (R05661, EC 2.7.1.92). Catalysed by 5-dehydro-2-deoxygluconokinase: iolC (JHY03_22280).
- D-Ribulose 5-phosphate <=> D-Ribitol 5-phosphate. D-Ribitol 5-phosphate + NADP+ <=> D-Ribulose 5-phosphate + NADPH + H+ (R01525, EC 1.1.1.405). Catalysed by ribitol-5-phosphate 2-dehydrogenase (NADP+) / D-ribitol-5-phosphate cytidylyltransferase: JHY03_21110.
- GTP <=> Guanosine 3'-diphosphate 5'-triphosphate. ATP + GTP <=> AMP + Guanosine 3'-diphosphate 5'-triphosphate (R00429, EC 2.7.6.5). Catalysed by GTP diphosphokinase / guanosine-3',5'-bis(diphosphate) 3'-diphosphatase: JHY03_09390, JHY03_54330.
- Guanosine 3',5'-bis(diphosphate) <=> GDP. Guanosine 3',5'-bis(diphosphate) + H2O <=> GDP + Diphosphate (R00336, EC 3.1.7.2). Catalysed by GTP diphosphokinase / guanosine-3',5'-bis(diphosphate) 3'-diphosphatase: JHY03_09390, JHY03_54330.
- GDP <=> GTP. GTP + Pyruvate <=> GDP + Phosphoenolpyruvate (R00430, EC 2.7.1.40). Catalysed by pyruvate kinase: pyk_1, pyk_2.
- Guanine <=> GMP. GMP + Diphosphate <=> Guanine + 5-Phospho-alpha-D-ribose 1-diphosphate (R01229, EC 2.4.2.8). Catalysed by hypoxanthine phosphoribosyltransferase: hpt (JHY03_30120).
- Xanthine <=> Xanthosine 5'-phosphate. Xanthosine 5'-phosphate + Diphosphate <=> Xanthine + 5-Phospho-alpha-D-ribose 1-diphosphate (R02142, EC 2.4.2.8). Catalysed by hypoxanthine phosphoribosyltransferase: hpt.
- dGTP <=> dGMP. dGTP + H2O <=> dGMP + Diphosphate (R01855, EC 3.6.1.-). Catalysed by XTP/dITP diphosphohydrolase: rdgB (JHY03_24320).
- Tetrahydrofolate <=> 10-Formyltetrahydrofolate. 10-Formyltetrahydrofolate + H2O <=> Formate + Tetrahydrofolate (R00944, EC 3.5.1.10). Catalysed by formyltetrahydrofolate deformylase: purU (JHY03_40920).
- dATP <=> dADP. dATP + Pyruvate <=> dADP + Phosphoenolpyruvate (R01138, EC 2.7.1.40). Catalysed by pyruvate kinase: pyk_1, pyk_2.
- Dimethyl sulfone <=> Methanesulfonic acid. Dimethyl sulfone + 2 Reduced FMN + 2 Oxygen <=> Methanesulfonic acid + Formaldehyde + 2 FMN + 2 H2O (R10203, EC 1.14.14.35). Catalysed by dimethylsulfone monooxygenase: sfnG (JHY03_13590).
- Cob(I)yrinate a,c diamide <=> Adenosyl cobyrinate a,c diamide. Cob(I)yrinate a,c diamide + ATP <=> Adenosyl cobyrinate a,c diamide + Triphosphate (R05220, EC 2.5.1.17). Catalysed by cob(I)alamin adenosyltransferase: cobO.
- IMP <=> Hypoxanthine. IMP + Diphosphate <=> Hypoxanthine + 5-Phospho-alpha-D-ribose 1-diphosphate (R01132, EC 2.4.2.8). Catalysed by hypoxanthine phosphoribosyltransferase: hpt.
- IMP <=> GMP. IMP + Ammonia + NADP+ <=> GMP + NADPH + H+ (R01134, EC 1.7.1.7). Catalysed by GMP reductase: JHY03_08950.
- 3-Methyl-2-oxobutanoic acid <=> [Dihydrolipoyllysine-residue (2-methylpropanoyl)transferase] S-(2-methylpropanoyl)dihydrolipoyllysine. 3-Methyl-2-oxobutanoic acid + Enzyme N6-(lipoyl)lysine <=> [Dihydrolipoyllysine-residue (2-methylpropanoyl)transferase] S-(2-methylpropanoyl)dihydrolipoyllysine + CO2 (R01701, EC 1.2.4.4). Catalysed by 2-oxoisovalerate dehydrogenase E1 component subunit alpha: pdhA_1, pdhA_2; 2-oxoisovalerate dehydrogenase E1 component subunit beta: JHY03_33520.
- 2-Oxobutanoate <=> 2-(alpha-Hydroxypropyl)thiamine diphosphate. 2-Oxobutanoate + Thiamin diphosphate <=> 2-(alpha-Hydroxypropyl)thiamine diphosphate + CO2 (R10996, EC 1.2.4.4). Catalysed by 2-oxoisovalerate dehydrogenase E1 component subunit alpha: pdhA_1, pdhA_2; 2-oxoisovalerate dehydrogenase E1 component subunit beta: JHY03_33520.
- 2-(alpha-Hydroxypropyl)thiamine diphosphate <=> Enzyme N6-(S-propyldihydrolipoyl)lysine. 2-(alpha-Hydroxypropyl)thiamine diphosphate + Enzyme N6-(lipoyl)lysine <=> Enzyme N6-(S-propyldihydrolipoyl)lysine + Thiamin diphosphate (R10997, EC 1.2.4.4). Catalysed by 2-oxoisovalerate dehydrogenase E1 component subunit alpha: pdhA_1, pdhA_2; 2-oxoisovalerate dehydrogenase E1 component subunit beta: JHY03_33520.
- (S)-3-Methyl-2-oxopentanoic acid <=> [Dihydrolipoyllysine-residue (2-methylpropanoyl)transferase] S-(2-methylbutanoyl)dihydrolipoyllysine. (S)-3-Methyl-2-oxopentanoic acid + Enzyme N6-(lipoyl)lysine <=> [Dihydrolipoyllysine-residue (2-methylpropanoyl)transferase] S-(2-methylbutanoyl)dihydrolipoyllysine + CO2 (R04225, EC 1.2.4.4). Catalysed by 2-oxoisovalerate dehydrogenase E1 component subunit alpha: pdhA_1, pdhA_2; 2-oxoisovalerate dehydrogenase E1 component subunit beta: JHY03_33520.
- (S)-2-Methylbutanoyl-CoA <=> [Dihydrolipoyllysine-residue (2-methylpropanoyl)transferase] S-(2-methylbutanoyl)dihydrolipoyllysine. (S)-2-Methylbutanoyl-CoA + Enzyme N6-(dihydrolipoyl)lysine <=> CoA + [Dihydrolipoyllysine-residue (2-methylpropanoyl)transferase] S-(2-methylbutanoyl)dihydrolipoyllysine (R03174, EC 2.3.1.168). Catalysed by 2-oxoisovalerate dehydrogenase E2 component (dihydrolipoyl transacylase): JHY03_33510.
- alpha-D-Glucose <=> D-Fructose (R00878, EC 5.3.1.5). Catalysed by xylose isomerase: xylA (JHY03_61120).
- D-Fructose 1-phosphate <=> D-Fructose 1,6-bisphosphate. ATP + D-Fructose 1-phosphate <=> ADP + D-Fructose 1,6-bisphosphate (R13203, EC 2.7.1.56). Catalysed by 1-phosphofructokinase: pfkB (JHY03_01520).
- beta-D-Glucose <=> beta-D-Glucose 6-phosphate. ATP + beta-D-Glucose <=> ADP + beta-D-Glucose 6-phosphate (R01600, EC 2.7.1.2). Catalysed by glucokinase: JHY03_04900.
